blankName (JBiaggi/GECKO): Synthesis and degradation of ketone bodies
Organism: Yarrowia lipolytica CLIB122
5 reactions and 2 genes.

reaction | equation | compartment | EC | gene rule | PMID
559: hydroxymethylglutaryl CoA synthase | acetoacetyl-CoA + H2O + acetyl-CoA + 2.47485 prot_Q6BZW0 => H+_p+1 + 3-hydroxy-3-methylglutaryl-CoA + coenzyme A | cytoplasm | - | YALI0F30481g | -
560: hydroxymethylglutaryl CoA synthase | acetoacetyl-CoA [mitochondrion] + H2O [mitochondrion] + acetyl-CoA [mitochondrion] + 2.47485 prot_Q6BZW0 [cytoplasm] => H+_p+1 [mitochondrion] + 3-hydroxy-3-methylglutaryl-CoA [mitochondrion] + coenzyme A [mitochondrion] | several | - | YALI0F30481g | -
yli0050: hydroxymethylglutaryl-CoA lyase | 3-hydroxy-3-methylglutaryl-CoA [mitochondrion] + 0.844042 prot_standard [cytoplasm] => acetoacetate [mitochondrion] + acetyl-CoA [mitochondrion] | several | - | - | -
R00410: succinyl-CoA:acetoacetate CoA-transferase | succinyl-CoA [mitochondrion] + acetoacetate [mitochondrion] + 3.15348 prot_Q6C7A4 [cytoplasm] => acetoacetyl-CoA [mitochondrion] + succinate [mitochondrion] | several | - | YALI0E02398g | -
R00410_REV: succinyl-CoA:acetoacetate CoA-transferase (reversible) | acetoacetyl-CoA [mitochondrion] + succinate [mitochondrion] + 1.86904 prot_Q6C7A4 [cytoplasm] => succinyl-CoA [mitochondrion] + acetoacetate [mitochondrion] | several | - | YALI0E02398g | -